Inorganic Ion Transport and Metabolism in an organism or community that the file does not name
Subsystem of C3R15 (sirno/niche_expansion_data), a genome-scale metabolic model of an organism or community that the file does not name. It holds 40 reactions and 22 genes.
The model file names no subsystems; reactions are grouped by the subsystem or pathway that their identifiers have in BiGG, VMH, KEGG or MetaCyc, so a group may be only a fragment of its pathway.

1. Arsenate reductase, EC 1.20.4.1
   Arsenate + 2 Reduced glutathione → Arsenite + Oxidized glutathione + H2O  (cytosol)
   Genes: SEED_fig_6666666_289271_peg_2319

2. Calcium / sodium antiporter (1:1)
   Calcium [cytosol] + Sodium [periplasm] ⇌ Sodium [cytosol] + Calcium [periplasm]
   Genes: SEED_fig_6666666_289271_peg_1450

3. Chloride transport out via proton antiport (2:1) (periplasm)
   H+ [cytosol] + 2 Chloride [periplasm] → 2 Chloride [cytosol] + H+ [periplasm]

4. Cobalt (Co+2) ABC transporter (periplasm)
   ATP [cytosol] + Co2+ [cytosol] + H2O [cytosol] → ADP [cytosol] + H+ [cytosol] + Phosphate [cytosol] + Co2+ [periplasm]
   Genes: SEED_fig_6666666_289271_peg_1902

5. Cobalt (Co+2) transport out via proton antiport (periplasm)
   Co2+ [cytosol] + H+ [periplasm] → H+ [cytosol] + Co2+ [periplasm]
   Genes: SEED_fig_6666666_289271_peg_2816

6. Cuprous Oxidase (Cu+1), EC 1.16.3
   4 Cu+ + 4 H+ + O2 → 4 Cu2+ + 2 H2O  (periplasm)
   Genes: SEED_fig_6666666_289271_peg_1608

7. Copper (Cu+2) ABC transporter (periplasm), EC 3.6.3.4
   ATP [cytosol] + Cu2+ [cytosol] + H2O [cytosol] → ADP [cytosol] + H+ [cytosol] + Phosphate [cytosol] + Cu2+ [periplasm]
   Genes: SEED_fig_6666666_289271_peg_1902

8. Iron (II) transport via ABC system (periplasm)
   ATP [cytosol] + H2O [cytosol] + Fe2+ [periplasm] → ADP [cytosol] + Fe2+ [cytosol] + H+ [cytosol] + Phosphate [cytosol]
   Genes: SEED_fig_6666666_289271_peg_742

9. Iron transport from ferric-dicitrate via ABC system (periplasm)
   ATP [cytosol] + H2O [cytosol] + Fe(III)dicitrate [periplasm] → ADP [cytosol] + 2 Citrate [cytosol] + Fe3+ [cytosol] + H+ [cytosol] + Phosphate [cytosol]
   Genes: SEED_fig_6666666_289271_peg_2478

10. Fe-enterobactin transport via ABC system (periplasm), EC 3.6.3.34
   ATP [cytosol] + H2O [cytosol] + Fe-enterobactin [periplasm] → ADP [cytosol] + Fe-enterobactin [cytosol] + H+ [cytosol] + Phosphate [cytosol]
   Genes: SEED_fig_6666666_289271_peg_2285

11. Fe-enterobactin reduction (Fe(III)-unloading)
   2 Fe-enterobactin + Reduced riboflavin → 2 Enterochelin + 2 Fe2+ + 2 H+ + Riboflavin  (cytosol)

12. Enterochelin transport (secretion periplasm)
   Enterochelin [periplasm] + H+ [periplasm] → H+ [cytosol] + Enterochelin [extracellular space]
   Genes: SEED_fig_6666666_289271_peg_853

13. Ferroxidase, EC 1.16.3.1
   4 Fe2+ + 4 H+ + O2 → 4 Fe3+ + 2 H2O  (periplasm)
   Genes: SEED_fig_6666666_289271_peg_1608

14. Iron (III) transport via ABC system (periplasm to cytoplasm), EC 3.6.3.30
   ATP [cytosol] + H2O [cytosol] + Fe3+ [periplasm] → ADP [cytosol] + Fe3+ [cytosol] + H+ [cytosol] + Phosphate [cytosol]
   Genes: SEED_fig_6666666_289271_peg_2780

15. Mercury (Hg+2) ABC transporter (periplasm)
   ATP [cytosol] + H2O [cytosol] + Hg2+ [cytosol] → ADP [cytosol] + H+ [cytosol] + Phosphate [cytosol] + Hg2+ [periplasm]
   Genes: SEED_fig_6666666_289271_peg_1902

16. Manganese (Mn+2) transport out via proton antiport (periplasm)
   Mn2+ [cytosol] + H+ [periplasm] → H+ [cytosol] + Mn2+ [periplasm]
   Genes: SEED_fig_6666666_289271_peg_2816

17. Molybdate transport via ABC system (periplasm), EC 3.6.3.29
   ATP [cytosol] + H2O [cytosol] + Molybdate [periplasm] → ADP [cytosol] + H+ [cytosol] + Molybdate [cytosol] + Phosphate [cytosol]
   Genes: SEED_fig_6666666_289271_peg_1377 or SEED_fig_6666666_289271_peg_771

18. Sodium proton antiporter (H:NA is 2) (periplasm)
   Sodium [cytosol] + 2 H+ [periplasm] → 2 H+ [cytosol] + Sodium [periplasm]
   Genes: SEED_fig_6666666_289271_peg_1403

19. Sodium transport out via proton antiport (cytoplasm to periplasm)
   Sodium [cytosol] + H+ [periplasm] → H+ [cytosol] + Sodium [periplasm]
   Genes: SEED_fig_6666666_289271_peg_1602 or SEED_fig_6666666_289271_peg_178 or SEED_fig_6666666_289271_peg_2805

20. Ammonia reversible transport (periplasm)
   Ammonium [periplasm] ⇌ Ammonium [cytosol]
   Genes: none (spontaneous)

21. Nickle (Ni+2) ABC transporter (periplasm), EC 3.6.3.24
   ATP [cytosol] + H2O [cytosol] + Nickel [cytosol] → ADP [cytosol] + H+ [cytosol] + Phosphate [cytosol] + Nickel [periplasm]
   Genes: SEED_fig_6666666_289271_peg_1902

22. Nickle (Ni+2) transport out via proton antiport (periplasm)
   Nickel [cytosol] + H+ [periplasm] → H+ [cytosol] + Nickel [periplasm]
   Genes: SEED_fig_6666666_289271_peg_2816

23. O2 transport via diffusion (periplasm)
   O2 [periplasm] ⇌ O2 [cytosol]
   Genes: none (spontaneous)

24. Salmochelin s2 Fe III import
   H+ [periplasm] + Salmochelin-S2-Fe-III [extracellular space] → H+ [cytosol] + Salmochelin-S2-Fe-III [periplasm]
   Genes: SEED_fig_6666666_289271_peg_129

25. Salmochelin s2 Fe III transport via ABC system periplasm
   ATP [cytosol] + H2O [cytosol] + Salmochelin-S2-Fe-III [periplasm] → ADP [cytosol] + H+ [cytosol] + Phosphate [cytosol] + Salmochelin-S2-Fe-III [cytosol]
   Genes: SEED_fig_6666666_289271_peg_2285

26. Salmochelin s2 Fe III reduction and offloading
   Reduced riboflavin + 2 Salmochelin-S2-Fe-III → 2 Fe2+ + 2 H+ + Riboflavin + 2 Salmochelin-S2  (cytosol)

27. Salmochelin s2 hydrolase
   H2O + Salmochelin-S2 → Salmochelin-S1 + Salmochelin-SX  (cytosol)

28. Salmochelin s1 hydrolase
   H2O + Salmochelin-S1 → 2,3-dihydroxybenzoylserine + Salmochelin-SX  (cytosol)

29. Salmochelin S4 Fe III transport via ABC system periplasm
   ATP [cytosol] + H2O [cytosol] + Salmochelin-S4-Fe-III [periplasm] → ADP [cytosol] + H+ [cytosol] + Phosphate [cytosol] + Salmochelin-S4-Fe-III [cytosol]
   Genes: SEED_fig_6666666_289271_peg_2285

30. Salmochelin S4 Fe III reduction Fe III unloading
   Reduced riboflavin + 2 Salmochelin-S4-Fe-III → 2 Fe2+ + 2 H+ + Riboflavin + 2 Salmochelin-S4  (cytosol)

31. Salmochelin S4 transport secretion periplasm
   H+ [periplasm] + Salmochelin-S4 [periplasm] → H+ [cytosol] + Salmochelin-S4 [extracellular space]

32. Sulfate transport via ABC system (periplasm), EC 3.6.3.25
   ATP [cytosol] + H2O [cytosol] + Sulfate [periplasm] → ADP [cytosol] + H+ [cytosol] + Phosphate [cytosol] + Sulfate [cytosol]
   Genes: SEED_fig_6666666_289271_peg_1377 or SEED_fig_6666666_289271_peg_2780 or SEED_fig_6666666_289271_peg_763 or SEED_fig_6666666_289271_peg_771

33. Thiosulfate transport via ABC system (periplasm), EC 3.6.3.25
   ATP [cytosol] + H2O [cytosol] + Thiosulfate [periplasm] → ADP [cytosol] + H+ [cytosol] + Phosphate [cytosol] + Thiosulfate [cytosol]
   Genes: SEED_fig_6666666_289271_peg_1377 or SEED_fig_6666666_289271_peg_763 or SEED_fig_6666666_289271_peg_771

34. Zinc (Zn+2) ABC transporter, efflux (periplasm), EC 3.6.3.5
   ATP [cytosol] + H2O [cytosol] + Zinc [cytosol] → ADP [cytosol] + H+ [cytosol] + Phosphate [cytosol] + Zinc [periplasm]
   Genes: SEED_fig_6666666_289271_peg_1185 or SEED_fig_6666666_289271_peg_1902

35. Zinc (Zn+2) transport out via proton antiport (periplasm)
   Zinc [cytosol] + H+ [periplasm] → H+ [cytosol] + Zinc [periplasm]
   Genes: SEED_fig_6666666_289271_peg_2816

36. Cadmium (Cd+2) ABC transporter (periplasm), EC 3.6.3.46
   ATP [cytosol] + Cadmium [cytosol] + H2O [cytosol] → ADP [cytosol] + H+ [cytosol] + Phosphate [cytosol] + Cadmium [periplasm]
   Genes: SEED_fig_6666666_289271_peg_1902

37. Cadmium (+2) transport in via permease (no H+)
   Cadmium [periplasm] → Cadmium [cytosol]

38. Cadmium (Cd+2) transport out via proton antiport (periplasm)
   Cadmium [cytosol] + H+ [periplasm] → H+ [cytosol] + Cadmium [periplasm]
   Genes: SEED_fig_6666666_289271_peg_2816

39. Potassium transport in via proton symport (periplasm)
   H+ [periplasm] + Potassium [periplasm] → H+ [cytosol] + Potassium [cytosol]
   Genes: SEED_fig_6666666_289271_peg_279 or SEED_fig_6666666_289271_peg_280 or SEED_fig_6666666_289271_peg_620 or (SEED_fig_6666666_289271_peg_279 and SEED_fig_6666666_289271_peg_280)

40. Potassium transport out via proton antiport (periplasm)
   Potassium [cytosol] + H+ [periplasm] → H+ [cytosol] + Potassium [periplasm]
   Genes: SEED_fig_6666666_289271_peg_1602

Genes: SEED_fig_6666666_289271_peg_2319, SEED_fig_6666666_289271_peg_1450, SEED_fig_6666666_289271_peg_1902, SEED_fig_6666666_289271_peg_2816, SEED_fig_6666666_289271_peg_1608, SEED_fig_6666666_289271_peg_742, SEED_fig_6666666_289271_peg_2780, SEED_fig_6666666_289271_peg_2478, SEED_fig_6666666_289271_peg_2285, SEED_fig_6666666_289271_peg_853, SEED_fig_6666666_289271_peg_279, SEED_fig_6666666_289271_peg_280, SEED_fig_6666666_289271_peg_620, SEED_fig_6666666_289271_peg_1602, SEED_fig_6666666_289271_peg_1377, SEED_fig_6666666_289271_peg_771, SEED_fig_6666666_289271_peg_1403, SEED_fig_6666666_289271_peg_178, SEED_fig_6666666_289271_peg_2805, SEED_fig_6666666_289271_peg_129, SEED_fig_6666666_289271_peg_763, SEED_fig_6666666_289271_peg_1185